KBase model GCF_000300295.4: Streptomycin biosynthesis
Organism: Piscirickettsia salmonis LF-89 = ATCC VR-1361
6 reactions and 5 genes.
The model file names no subsystems; reactions are grouped by the subsystem or pathway that their identifiers have in BiGG, VMH, KEGG or MetaCyc, so a group may be only a fragment of its pathway.

1. dTTP:alpha-D-glucose-1-phosphate thymidylyltransferase (rxn01675_c0), EC 2.7.7.24
   Glucose-1-phosphate + TTP <-> PPi + dTDPglucose  (cytosol)
   Genes: PSLF89_RS06630 and PSLF89_RS30135

2. dTDPglucose 4,6-hydro-lyase (rxn01997_c0), EC 4.2.1.46
   dTDPglucose -> H2O + dTDP-4-oxo-6-deoxy-D-glucose  (cytosol)
   Genes: PSLF89_RS06650

3. dTDP-4-dehydro-6-deoxy-D-glucose 3,5-epimerase (rxn02000_c0), EC 5.1.3.13
   dTDP-4-oxo-6-deoxy-D-glucose -> dTDP-4-oxo-L-rhamnose  (cytosol)

4. dTDP-6-deoxy-L-mannose:NADP+ 4-oxidoreductase (rxn02003_c0), EC 1.1.1.133
   NADPH + H+ + dTDP-4-oxo-L-rhamnose -> NADP + dTDP-rhamnose  (cytosol)

5. 1D-myo-Inositol 3-phosphate phosphohydrolase (rxn00883_c0), EC 3.1.3.25
   H2O + Inositol 3-phosphate -> Phosphate + L-Inositol  (cytosol)
   Genes: PSLF89_RS22890

6. ATP:D-glucose 6-phosphotransferase (rxn00216_c0), EC 2.7.1.1, 2.7.1.2
   ATP + D-Glucose <-> ADP + H+ + D-glucose-6-phosphate  (cytosol)
   Genes: PSLF89_RS19690

Genes: PSLF89_RS06650, PSLF89_RS06630, PSLF89_RS30135, PSLF89_RS22890, PSLF89_RS19690